One subsystem of Model Exported from COBRA Toolbox (emilpaulitz/PCM), a genome-scale metabolic model of an organism or community that the file does not name: 75 reactions and 26 genes.

1. pyruvate:NAD+ 2-oxidoreductase (CoA-acetylating);, EC 1.2.1.104
   Pyruvate + CoA + NAD+ + 0.447201 prot_standard → NADH + [FA0705] CoA 2:0 [Acetyl coenzyme A] + CO2, carbon dioxide  (chloroplast)
   Rhea 28042, 28043; KEGG R00209; MetaNetX MNXR188625
   Note: Imported from aragem model, gpr from Uniprot

2. acetyl-CoA:L-glutamate N-acetyltransferase, EC 2.3.1.1
   [FA0705] CoA 2:0 [Acetyl coenzyme A] + Glutamate + H+, proton + 23.9241 prot_Q84JF4 → N-Acetyl-L-glutamate + CoA  (chloroplast)
   Genes: At2g22910
   Rhea 24292, 24293; KEGG R00259; MetaNetX MNXR190531

3. acetyl-CoA:L-glutamate N-acetyltransferase (reversible), EC 2.3.1.1
   N-Acetyl-L-glutamate + CoA + 23.9241 prot_Q84JF4 → [FA0705] CoA 2:0 [Acetyl coenzyme A] + Glutamate + H+, proton  (chloroplast)
   Genes: At2g22910
   Rhea 24292, 24293; KEGG R00259; MetaNetX MNXR190531

4. acetyl-CoA:L-glutamate N-acetyltransferase, EC 2.3.1.1
   [FA0705] CoA 2:0 [Acetyl coenzyme A] + Glutamate + H+, proton + 17.3483 prot_Q9ZUR7 → N-Acetyl-L-glutamate + CoA  (chloroplast)
   Genes: At2g37500
   Rhea 24292, 24293; KEGG R00259; MetaNetX MNXR190531

5. acetyl-CoA:L-glutamate N-acetyltransferase (reversible), EC 2.3.1.1
   N-Acetyl-L-glutamate + CoA + 17.3483 prot_Q9ZUR7 → [FA0705] CoA 2:0 [Acetyl coenzyme A] + Glutamate + H+, proton  (chloroplast)
   Genes: At2g37500
   Rhea 24292, 24293; KEGG R00259; MetaNetX MNXR190531

6. acetyl-CoA:L-glutamate N-acetyltransferase, EC 2.3.1.1
   [FA0705] CoA 2:0 [Acetyl coenzyme A] + Glutamate + H+, proton + 24.0011 prot_B5X4Z4 → N-Acetyl-L-glutamate + CoA  (chloroplast)
   Genes: At4g37670
   Rhea 24292, 24293; KEGG R00259; MetaNetX MNXR190531

7. acetyl-CoA:L-glutamate N-acetyltransferase (reversible), EC 2.3.1.1
   N-Acetyl-L-glutamate + CoA + 24.0011 prot_B5X4Z4 → [FA0705] CoA 2:0 [Acetyl coenzyme A] + Glutamate + H+, proton  (chloroplast)
   Genes: At4g37670
   Rhea 24292, 24293; KEGG R00259; MetaNetX MNXR190531

8. acetyl-CoA:oxaloacetate C-acetyltransferase (thioester-hydrolysing), EC 2.3.3.1, 2.3.3.3, 2.3.3.5, 2.3.3.16
   H2O, water + [FA0705] CoA 2:0 [Acetyl coenzyme A] + Oxaloacetate + 0.447201 prot_standard → H+, proton + Citrate + CoA  (chloroplast)
   Rhea 16845, 16846; KEGG R00351; MetaNetX MNXR190844

9. (2R,3S)-3-methylmalate:NAD+ oxidoreductase, EC 1.1.1.85
   NADH + 2 H+, proton + 2-Oxobutanoate + CO2, carbon dioxide + 1.34583 prot_Q9SA14 → D-erythro-3-Methylmalate + NAD+  (chloroplast)
   Genes: At1g31180
   Rhea 32715, 32716; KEGG R00994; MetaNetX MNXR106779

10. (2R,3S)-3-methylmalate:NAD+ oxidoreductase (reversible), EC 1.1.1.85
   D-erythro-3-Methylmalate + NAD+ + 1.34583 prot_Q9SA14 → NADH + 2 H+, proton + 2-Oxobutanoate + CO2, carbon dioxide  (chloroplast)
   Genes: At1g31180
   Rhea 32715, 32716; KEGG R00994; MetaNetX MNXR106779

11. (2R,3S)-3-methylmalate:NAD+ oxidoreductase, EC 1.1.1.85
   NADH + 2 H+, proton + 2-Oxobutanoate + CO2, carbon dioxide + 1.33122 prot_P93832 → D-erythro-3-Methylmalate + NAD+  (chloroplast)
   Genes: At1g80560
   Rhea 32715, 32716; KEGG R00994; MetaNetX MNXR106779

12. (2R,3S)-3-methylmalate:NAD+ oxidoreductase (reversible), EC 1.1.1.85
   D-erythro-3-Methylmalate + NAD+ + 1.33122 prot_P93832 → NADH + 2 H+, proton + 2-Oxobutanoate + CO2, carbon dioxide  (chloroplast)
   Genes: At1g80560
   Rhea 32715, 32716; KEGG R00994; MetaNetX MNXR106779

13. (2R,3S)-3-methylmalate:NAD+ oxidoreductase, EC 1.1.1.85
   NADH + 2 H+, proton + 2-Oxobutanoate + CO2, carbon dioxide + 1.35549 prot_Q9FMT1 → D-erythro-3-Methylmalate + NAD+  (chloroplast)
   Genes: At5g14200
   Rhea 32715, 32716; KEGG R00994; MetaNetX MNXR106779

14. (2R,3S)-3-methylmalate:NAD+ oxidoreductase (reversible), EC 1.1.1.85
   D-erythro-3-Methylmalate + NAD+ + 1.35549 prot_Q9FMT1 → NADH + 2 H+, proton + 2-Oxobutanoate + CO2, carbon dioxide  (chloroplast)
   Genes: At5g14200
   Rhea 32715, 32716; KEGG R00994; MetaNetX MNXR106779

15. L-Isoleucine:2-oxoglutarate aminotransferase, EC 2.6.1.42
   alpha-Ketoglutarate, 2-Oxoglutarate + H+, proton + L-Isoleucine + 0.0598643 prot_G00907 → Glutamate + (S)-3-Methyl-2-oxopentanoic acid  (chloroplast)
   Genes: ATN13_3G45390
   Rhea 24801, 24802; KEGG R02199; MetaNetX MNXR198610

16. L-Aspartate:2-oxoglutarate aminotransferase (reversible), EC 2.6.1.1
   Glutamate + Oxaloacetate + 0.0205715 prot_G00455 → alpha-Ketoglutarate, 2-Oxoglutarate + Aspartate  (chloroplast)
   Genes: ATN13_2G22030
   Rhea 21824, 21825; KEGG R00355; MetaNetX MNXR192556

17. Isocitrate:NADP+ oxidoreductase (decarboxylating) (reversible), EC 1.1.1.42
   NADPH + alpha-Ketoglutarate, 2-Oxoglutarate + CO2, carbon dioxide + 0.447201 prot_standard → NADP+ + Isocitrate  (chloroplast)
   KEGG R00267; MetaNetX MNXR191121

18. Isocitrate:NADP+ oxidoreductase (decarboxylating), EC 1.1.1.42
   NADP+ + Isocitrate + 0.447201 prot_standard → NADPH + alpha-Ketoglutarate, 2-Oxoglutarate + CO2, carbon dioxide  (chloroplast)
   KEGG R00267; MetaNetX MNXR191121

19. L-Aspartate:2-oxoglutarate aminotransferase, EC 2.6.1.1
   alpha-Ketoglutarate, 2-Oxoglutarate + Aspartate + 0.0205715 prot_G00455 → Glutamate + Oxaloacetate  (chloroplast)
   Genes: ATN13_2G22030
   Rhea 21824, 21825; KEGG R00355; MetaNetX MNXR192556

20. L-Aspartate:2-oxoglutarate aminotransferase (reversible), EC 2.6.1.1
   Glutamate + Oxaloacetate + 0.0206248 prot_G01072 → alpha-Ketoglutarate, 2-Oxoglutarate + Aspartate  (chloroplast)
   Genes: ATN13_4G39090
   Rhea 21824, 21825; KEGG R00355; MetaNetX MNXR192556

21. L-Aspartate:2-oxoglutarate aminotransferase, EC 2.6.1.1
   alpha-Ketoglutarate, 2-Oxoglutarate + Aspartate + 0.0206248 prot_G01072 → Glutamate + Oxaloacetate  (chloroplast)
   Genes: ATN13_4G39090
   Rhea 21824, 21825; KEGG R00355; MetaNetX MNXR192556

22. L-Phenylalanine:2-oxoglutarate aminotransferase (reversible), EC 2.6.1.1, 2.6.1.9
   Glutamate + Phenylpyruvate + 0.0205715 prot_G00455 → alpha-Ketoglutarate, 2-Oxoglutarate + Phenylalanine  (chloroplast)
   Genes: ATN13_2G22030
   Rhea 25152, 25153; KEGG R00694; MetaNetX MNXR126234

23. L-Phenylalanine:2-oxoglutarate aminotransferase, EC 2.6.1.1, 2.6.1.9
   alpha-Ketoglutarate, 2-Oxoglutarate + Phenylalanine + 0.0205715 prot_G00455 → Glutamate + Phenylpyruvate  (chloroplast)
   Genes: ATN13_2G22030
   Rhea 25152, 25153; KEGG R00694; MetaNetX MNXR126234

24. L-Phenylalanine:2-oxoglutarate aminotransferase (reversible), EC 2.6.1.1, 2.6.1.9
   Glutamate + Phenylpyruvate + 0.0206248 prot_G01072 → alpha-Ketoglutarate, 2-Oxoglutarate + Phenylalanine  (chloroplast)
   Genes: ATN13_4G39090
   Rhea 25152, 25153; KEGG R00694; MetaNetX MNXR126234

25. L-Phenylalanine:2-oxoglutarate aminotransferase, EC 2.6.1.1, 2.6.1.9
   alpha-Ketoglutarate, 2-Oxoglutarate + Phenylalanine + 0.0206248 prot_G01072 → Glutamate + Phenylpyruvate  (chloroplast)
   Genes: ATN13_4G39090
   Rhea 25152, 25153; KEGG R00694; MetaNetX MNXR126234

26. L-Leucine:2-oxoglutarate aminotransferase (reversible), EC 2.6.1.42
   Glutamate + 4-Methyl-2-oxopentanoate + 0.148806 prot_G00907 → alpha-Ketoglutarate, 2-Oxoglutarate + L-Leucine  (chloroplast)
   Genes: ATN13_3G45390
   Rhea 18321, 18322; KEGG R01090; MetaNetX MNXR192685

27. L-Leucine:2-oxoglutarate aminotransferase, EC 2.6.1.42
   alpha-Ketoglutarate, 2-Oxoglutarate + L-Leucine + 0.0860859 prot_G00907 → Glutamate + 4-Methyl-2-oxopentanoate  (chloroplast)
   Genes: ATN13_3G45390
   Rhea 18321, 18322; KEGG R01090; MetaNetX MNXR192685

28. L-Valine:2-oxoglutarate aminotransferase (reversible), EC 2.6.1.42
   Glutamate + 3-Methyl-2-oxobutanoate + 0.0598643 prot_G00907 → alpha-Ketoglutarate, 2-Oxoglutarate + L-Valine  (chloroplast)
   Genes: ATN13_3G45390
   Rhea 24813, 24814; KEGG R01214; MetaNetX MNXR96230

29. L-Valine:2-oxoglutarate aminotransferase, EC 2.6.1.42
   alpha-Ketoglutarate, 2-Oxoglutarate + L-Valine + 0.0846861 prot_G00907 → Glutamate + 3-Methyl-2-oxobutanoate  (chloroplast)
   Genes: ATN13_3G45390
   Rhea 24813, 24814; KEGG R01214; MetaNetX MNXR96230

30. L-Isoleucine:2-oxoglutarate aminotransferase (reversible), EC 2.6.1.42
   Glutamate + (S)-3-Methyl-2-oxopentanoic acid + 0.0598643 prot_G00907 → alpha-Ketoglutarate, 2-Oxoglutarate + H+, proton + L-Isoleucine  (chloroplast)
   Genes: ATN13_3G45390
   Rhea 24801, 24802; KEGG R02199; MetaNetX MNXR198610

31. N2-Acetyl-L-ornithine:2-oxoglutarate aminotransferase, EC 2.6.1.11
   alpha-Ketoglutarate, 2-Oxoglutarate + H+, proton + N-Acetylornithine + 7.27222 prot_G00306 → Glutamate + N-Acetyl-L-glutamate 5-semialdehyde  (chloroplast)
   Genes: ATN13_1G72780
   Rhea 18049, 18050; KEGG R02283; MetaNetX MNXR95388

32. N2-Acetyl-L-ornithine:L-glutamate N-acetyltransferase, EC 2.3.1.35
   Glutamate + H+, proton + N-Acetylornithine + 0.225797 prot_G00454 → L-Ornithine + N-Acetyl-L-glutamate  (chloroplast)
   Genes: ATN13_2G36480
   Rhea 15349, 15350; KEGG R02282; MetaNetX MNXR102221

33. ATP:N-acetyl-L-glutamate 5-phosphotransferase, EC 2.7.2.8
   Adenosine 5-triphosphate + H+, proton + N-Acetyl-L-glutamate + 0.04492 prot_G00677 → Adenosine 5-diphosphate + N-Acetyl-L-glutamate 5-phosphate  (chloroplast)
   Genes: ATN13_3G52980
   Rhea 14629, 14630; KEGG R02649; MetaNetX MNXR95256

34. ATP:N-acetyl-L-glutamate 5-phosphotransferase (reversible), EC 2.7.2.8
   Adenosine 5-diphosphate + N-Acetyl-L-glutamate 5-phosphate + 0.04492 prot_G00677 → Adenosine 5-triphosphate + H+, proton + N-Acetyl-L-glutamate  (chloroplast)
   Genes: ATN13_3G52980
   Rhea 14629, 14630; KEGG R02649; MetaNetX MNXR95256

35. ATP:L-aspartate 4-phosphotransferase, EC 2.7.2.4
   Adenosine 5-triphosphate + Aspartate + 42.631 prot_G00897 → Adenosine 5-diphosphate + Aspartyl-4-phosphate  (chloroplast)
   Genes: ATN13_3G11080
   Rhea 23776, 23777; KEGG R00480; MetaNetX MNXR96085

36. L-Aspartate-4-semialdehyde:NADP+ oxidoreductase (phosphorylating) (reversible), EC 1.2.1.11
   NADPH + H+, proton + Aspartyl-4-phosphate + 0.447201 prot_standard → NADP+ + Orthophosphate + Aspartate 4-semialdehyde  (chloroplast)
   Rhea 24284, 24285; KEGG R02291; MetaNetX MNXR96039

37. L-Aspartate-4-semialdehyde:NADP+ oxidoreductase (phosphorylating), EC 1.2.1.11
   NADP+ + Orthophosphate + Aspartate 4-semialdehyde + 0.447201 prot_standard → NADPH + H+, proton + Aspartyl-4-phosphate  (chloroplast)
   Rhea 24284, 24285; KEGG R02291; MetaNetX MNXR96039

38. N-acetyl-L-glutamate-5-semialdehyde:NADP+ 5-oxidoreductase (phosphrylating), EC 1.2.1.38
   NADP+ + Orthophosphate + H+, proton + N-Acetyl-L-glutamate 5-semialdehyde + 6.92964 prot_G00641 → NADPH + N-Acetyl-L-glutamate 5-phosphate  (chloroplast)
   Genes: ATN13_2G19860
   Rhea 21588, 21589; KEGG R03443; MetaNetX MNXR95530

39. N-acetyl-L-glutamate-5-semialdehyde:NADP+ 5-oxidoreductase (phosphrylating) (reversible), EC 1.2.1.38
   NADPH + N-Acetyl-L-glutamate 5-phosphate + 6.92964 prot_G00641 → NADP+ + Orthophosphate + H+, proton + N-Acetyl-L-glutamate 5-semialdehyde  (chloroplast)
   Genes: ATN13_2G19860
   Rhea 21588, 21589; KEGG R03443; MetaNetX MNXR95530

40. 2-Isopropylmalate hydro-lyase, EC 4.2.1.33
   2 H+, proton + alpha-Isopropylmalate + 7.76034e-05 prot_G00520 + 0.000159793 prot_G01090 → H2O, water + 2-Isopropylmaleate  (chloroplast)
   Genes: ATN13_2G42200 and ATN13_4G20430
   Rhea 16293, 16294; KEGG R03968; MetaNetX MNXR195472

41. N2-acetyl-L-ornithine amidohydrolase, EC 3.5.1.14, 3.5.1.16
   H2O, water + N-Acetylornithine + 0.447201 prot_standard → Acetate + L-Ornithine + H+, proton  (chloroplast)
   Rhea 15941, 15942; KEGG R00669; MetaNetX MNXR95377
   Note: Evidence and GPR from Uniprot or BRENDA

42. 3-Isopropylmalate hydro-lyase, EC 4.2.1.33
   2 H+, proton + (2R,3S)-3-Isopropylmalate + 7.76034e-05 prot_G00520 + 0.000159793 prot_G01090 → H2O, water + 2-Isopropylmaleate  (chloroplast)
   Genes: ATN13_2G42200 and ATN13_4G20430
   Rhea 10676, 10677; KEGG R04001; MetaNetX MNXR195474

43. acetyl-CoA:3-methyl-2-oxobutanoate C-acetyltransferase (thioester-hydrolysing, carboxymethyl-forming);, EC 2.3.3.13
   H2O, water + [FA0705] CoA 2:0 [Acetyl coenzyme A] + 3-Methyl-2-oxobutanoate + 0.0353574 prot_G00228 → H+, proton + alpha-Isopropylmalate + CoA  (chloroplast)
   Genes: ATN13_1G27240
   Rhea 21524, 21525; KEGG R01213; MetaNetX MNXR188277

44. (2R,3S)-3-isopropylmalate:NAD+ oxidoreductase, EC 1.1.1.85
   H+, proton + (2R,3S)-3-Isopropylmalate + NAD+ + 1.49503 prot_G00262 → NADH + (2S)-2-Isopropyl-3-oxosuccinate  (chloroplast)
   Genes: ATN13_1G72740
   Rhea 10892, 10893; KEGG R04426; MetaNetX MNXR100878

45. 2-Oxo-4-methyl-3-carboxypentanoate decarboxylation, EC 1.1.1.85
   (2S)-2-Isopropyl-3-oxosuccinate + 1.49503 prot_G00262 → H+, proton + 4-Methyl-2-oxopentanoate + CO2, carbon dioxide  (chloroplast)
   Genes: ATN13_1G72740
   Rhea 25078, 25079; KEGG R01652; MetaNetX MNXR102180

46. (R)-2,3-Dihydroxy-3-methylbutanoate:NADP+ oxidoreductase (isomerizing) (reversible), EC 1.1.1.86
   NADPH + H+, proton + 3-Hydroxy-3-methyl-2-oxobutanoic acid + 3.27932 prot_G00750 → NADP+ + (R)-2,3-dihydroxy-3-methylbutanoate  (chloroplast)
   Genes: ATN13_3G53950
   Rhea 31139, 31140; KEGG R04440; MetaNetX MNXR100904

47. (R)-2,3-Dihydroxy-3-methylbutanoate:NADP+ oxidoreductase (isomerizing), EC 1.1.1.86
   NADP+ + (R)-2,3-dihydroxy-3-methylbutanoate + 3.27932 prot_G00750 → NADPH + H+, proton + 3-Hydroxy-3-methyl-2-oxobutanoic acid  (chloroplast)
   Genes: ATN13_3G53950
   Rhea 31139, 31140; KEGG R04440; MetaNetX MNXR100904

48. (R)-2,3-Dihydroxy-3-methylpentanoate:NADP+ oxidoreductase (isomerizing) (reversible), EC 1.1.1.86
   NADPH + H+, proton + (R)-3-Hydroxy-3-methyl-2-oxopentanoate + 3.27932 prot_G00750 → NADP+ + (R)-2,3-Dihydroxy-3-methylpentanoate  (chloroplast)
   Genes: ATN13_3G53950
   KEGG R05068; MetaNetX MNXR188296

49. (R)-2,3-Dihydroxy-3-methylpentanoate:NADP+ oxidoreductase (isomerizing), EC 1.1.1.86
   NADP+ + (R)-2,3-Dihydroxy-3-methylpentanoate + 3.27932 prot_G00750 → NADPH + H+, proton + (R)-3-Hydroxy-3-methyl-2-oxopentanoate  (chloroplast)
   Genes: ATN13_3G53950
   KEGG R05068; MetaNetX MNXR188296

50. rxn05109, EC 2.3.3.21
   H2O, water + Pyruvate + [FA0705] CoA 2:0 [Acetyl coenzyme A] + H+, proton + 0.447201 prot_standard → (R)-2-Methylmalate + CoA  (chloroplast)
   Rhea 19045, 19046; KEGG R07399; MetaNetX MNXR149906
   Note: Evidence and GPR from Uniprot or BRENDA

51. (R)-2-methylmalate hydro-lyase (2-methylmaleate-forming), EC 4.2.1.35
   (R)-2-Methylmalate + 0.447201 prot_standard → H2O, water + 2-Methylmaleate  (chloroplast)
   Rhea 22332, 22333; KEGG R03896; MetaNetX MNXR148444
   Note: Evidence and GPR from Uniprot or BRENDA

52. acetyl-CoA:3-methyl-2-oxobutanoate C-acetyltransferase (thioester-hydrolysing, carboxymethyl-forming);, EC 2.3.3.13
   H2O, water + [FA0705] CoA 2:0 [Acetyl coenzyme A] + 3-Methyl-2-oxobutanoate + 0.0349698 prot_G00162 → H+, proton + alpha-Isopropylmalate + CoA  (chloroplast)
   Genes: ATN13_1G66500
   Rhea 21524, 21525; KEGG R01213; MetaNetX MNXR188277

53. pyruvate:2-oxobutanoate acetaldehydetransferase (decarboxylating), EC 2.2.1.6
   Pyruvate + 2 H+, proton + 2-Oxobutanoate + 1.04329 prot_G00671 → (S)-2-Aceto-2-hydroxybutanoate + CO2, carbon dioxide  (chloroplast)
   Genes: ATN13_3G44290
   Rhea 27654, 27655; KEGG R08648; MetaNetX MNXR151587

54. (S)-2-Aceto-2-hydroxybutanoate:NADP+ oxidoreductase (isomerizing), EC 1.1.1.86
   (S)-2-Aceto-2-hydroxybutanoate + 3.27932 prot_G00750 → (R)-3-Hydroxy-3-methyl-2-oxopentanoate  (chloroplast)
   Genes: ATN13_3G53950
   Rhea 25404, 25405; KEGG R05069; MetaNetX MNXR191966

55. (S)-2-Aceto-2-hydroxybutanoate:NADP+ oxidoreductase (isomerizing) (reversible), EC 1.1.1.86
   (R)-3-Hydroxy-3-methyl-2-oxopentanoate + 3.27932 prot_G00750 → (S)-2-Aceto-2-hydroxybutanoate  (chloroplast)
   Genes: ATN13_3G53950
   Rhea 25404, 25405; KEGG R05069; MetaNetX MNXR191966

56. (2R,3S)-3-isopropylmalate hydro-lyase (2-isopropylmaleate-forming) (reversible), EC 4.2.1.33
   alpha-Isopropylmalate + 7.76034e-05 prot_G00520 + 0.000159793 prot_G01090 → (2R,3S)-3-Isopropylmalate  (chloroplast)
   Genes: ATN13_2G42200 and ATN13_4G20430
   Rhea 32287, 32288; KEGG R10170; MetaNetX MNXR113536

57. (2R,3S)-3-isopropylmalate:NAD+ oxidoreductase, EC 1.1.1.85
   (2R,3S)-3-Isopropylmalate + NAD+ + 1.49503 prot_G00262 → NADH + 4-Methyl-2-oxopentanoate + CO2, carbon dioxide  (chloroplast)
   Genes: ATN13_1G72740
   Rhea 32271, 32272; KEGG R10052; MetaNetX MNXR113436

58. (2R,3S)-3-isopropylmalate hydro-lyase (2-isopropylmaleate-forming), EC 4.2.1.33
   (2R,3S)-3-Isopropylmalate + 7.76034e-05 prot_G00520 + 0.000159793 prot_G01090 → alpha-Isopropylmalate  (chloroplast)
   Genes: ATN13_2G42200 and ATN13_4G20430
   Rhea 32287, 32288; KEGG R10170; MetaNetX MNXR113536

59. acetyl-CoA:3-methyl-2-oxobutanoate C-acetyltransferase (thioester-hydrolysing, carboxymethyl-forming);, EC 2.3.3.13
   H2O, water + [FA0705] CoA 2:0 [Acetyl coenzyme A] + 3-Methyl-2-oxobutanoate + 0.0282926 prot_G01538 → H+, proton + alpha-Isopropylmalate + CoA  (chloroplast)
   Genes: ATN13_5G29900
   Rhea 21524, 21525; KEGG R01213; MetaNetX MNXR188277

60. citrate hydro-lyase (cis-aconitate-forming) (reversible), EC 4.2.1.3
   H2O, water + cis-Aconitate + 4.82356 prot_G00634 → Citrate  (chloroplast)
   Genes: ATN13_2G13780
   Rhea 10228, 10229; KEGG R01325; MetaNetX MNXR154367

61. citrate hydroxymutase, EC 4.2.1.3
   Citrate + 4.73255 prot_G00634 → Isocitrate  (chloroplast)
   Genes: ATN13_2G13780
   KEGG R01324; MetaNetX MNXR191571

62. citrate hydroxymutase (reversible), EC 4.2.1.3
   Isocitrate + 22.8023 prot_G00634 → Citrate  (chloroplast)
   Genes: ATN13_2G13780
   KEGG R01324; MetaNetX MNXR191571

63. citrate hydro-lyase (cis-aconitate-forming), EC 4.2.1.3
   Citrate + 4.73255 prot_G00634 → H2O, water + cis-Aconitate  (chloroplast)
   Genes: ATN13_2G13780
   Rhea 10228, 10229; KEGG R01325; MetaNetX MNXR154367

64. isocitrate hydro-lyase (cis-aconitate-forming) (reversible), EC 4.2.1.3
   H2O, water + cis-Aconitate + 4.82356 prot_G00634 → Isocitrate  (chloroplast)
   Genes: ATN13_2G13780
   KEGG R01900; MetaNetX MNXR191427

65. isocitrate hydro-lyase (cis-aconitate-forming), EC 4.2.1.3
   Isocitrate + 22.8023 prot_G00634 → H2O, water + cis-Aconitate  (chloroplast)
   Genes: ATN13_2G13780
   KEGG R01900; MetaNetX MNXR191427

66. 2-methylmaleate hydratase;, EC 4.2.1.35
   H2O, water + 2-Methylmaleate + 0.447201 prot_standard → D-erythro-3-Methylmalate  (chloroplast)
   Rhea 42424, 42425; KEGG R03898; MetaNetX MNXR153206
   Note: Evidence and GPR from Uniprot or BRENDA

67. 2-Isopropylmalate hydro-lyase (reversible), EC 4.2.1.33
   H2O, water + 2-Isopropylmaleate + 7.76034e-05 prot_G00520 + 0.000159793 prot_G01090 → 2 H+, proton + alpha-Isopropylmalate  (chloroplast)
   Genes: ATN13_2G42200 and ATN13_4G20430
   Rhea 16293, 16294; KEGG R03968; MetaNetX MNXR195472

68. 3-Isopropylmalate hydro-lyase (reversible), EC 4.2.1.33
   H2O, water + 2-Isopropylmaleate + 7.76034e-05 prot_G00520 + 0.000159793 prot_G01090 → 2 H+, proton + (2R,3S)-3-Isopropylmalate  (chloroplast)
   Genes: ATN13_2G42200 and ATN13_4G20430
   Rhea 10676, 10677; KEGG R04001; MetaNetX MNXR195474

69. (R)-2,3-Dihydroxy-3-methylbutanoate hydro-lyase (reversible), EC 4.2.1.9
   H2O, water + 3-Methyl-2-oxobutanoate + 0.599089 prot_G00893 → (R)-2,3-dihydroxy-3-methylbutanoate  (chloroplast)
   Genes: ATN13_3G33200
   Rhea 20936, 20937; KEGG R04441; MetaNetX MNXR97358

70. (R)-2,3-Dihydroxy-3-methylbutanoate hydro-lyase, EC 4.2.1.9
   (R)-2,3-dihydroxy-3-methylbutanoate + 0.599089 prot_G00893 → H2O, water + 3-Methyl-2-oxobutanoate  (chloroplast)
   Genes: ATN13_3G33200
   Rhea 20936, 20937; KEGG R04441; MetaNetX MNXR97358

71. (R)-2,3-Dihydroxy-3-methylpentanoate hydro-lyase, EC 4.2.1.9
   (R)-2,3-Dihydroxy-3-methylpentanoate + 0.599089 prot_G00893 → H2O, water + (S)-3-Methyl-2-oxopentanoic acid  (chloroplast)
   Genes: ATN13_3G33200
   Rhea 27694, 27695; KEGG R05070; MetaNetX MNXR198617

72. N2-Acetyl-L-ornithine:2-oxoglutarate aminotransferase (reversible), EC 2.6.1.11
   Glutamate + N-Acetyl-L-glutamate 5-semialdehyde + 7.27222 prot_G00306 → alpha-Ketoglutarate, 2-Oxoglutarate + H+, proton + N-Acetylornithine  (chloroplast)
   Genes: ATN13_1G72780
   Rhea 18049, 18050; KEGG R02283; MetaNetX MNXR95388

73. 2-oxoglutarate:NAD+ 2-oxidoreductase (CoA-succinylating);, EC 1.2.1.105
   alpha-Ketoglutarate, 2-Oxoglutarate + CoA + NAD+ + 0.447201 prot_standard → NADH + Succinyl-CoA + CO2, carbon dioxide  (chloroplast)
   Rhea 27786, 27787; KEGG R08549; MetaNetX MNXR190634
   Note: Evidence and GPR from Uniprot or BRENDA

74. ATP:L-aspartate 4-phosphotransferase, EC 2.7.2.4
   Adenosine 5-triphosphate + Aspartate + 69.8557 prot_G00956 → Adenosine 5-diphosphate + Aspartyl-4-phosphate  (chloroplast)
   Genes: ATN13_4G26920
   Rhea 23776, 23777; KEGG R00480; MetaNetX MNXR96085

75. ATP:L-aspartate 4-phosphotransferase, EC 2.7.2.4
   Adenosine 5-triphosphate + Aspartate + 43.3834 prot_G01493 → Adenosine 5-diphosphate + Aspartyl-4-phosphate  (chloroplast)
   Genes: ATN13_5G21110
   Rhea 23776, 23777; KEGG R00480; MetaNetX MNXR96085

Genes: At2g22910, At2g37500, At4g37670, ATN13_2G22030, ATN13_4G39090, ATN13_3G11080, ATN13_4G26920, ATN13_5G21110, At1g31180, At1g80560, At5g14200, ATN13_3G45390, ATN13_1G27240, ATN13_1G66500, ATN13_5G29900, ATN13_2G13780, ATN13_1G72740, ATN13_2G36480, ATN13_1G72780, ATN13_3G52980, ATN13_2G19860, ATN13_2G42200, ATN13_4G20430, ATN13_3G53950, ATN13_3G33200, ATN13_3G44290

Subsystem: 2-Oxocarboxylic acid metabolism